Cardiolipin Biosynthesis CL(16:1(9Z)/16:1(9Z)/20:4(5Z,8Z,11Z,14Z)/22:5(7Z,10Z,13Z,16Z,19Z)) (SMP0077769, PW078785)

Organism: Bos taurus
Category: Metabolic

Description
Cardiolipin (CL) is an important component of the inner mitochondrial membrane where it constitutes about 20% of the total lipid composition. It is essential for the optimal function of numerous enzymes that are involved in mitochondrial energy metabolism. (Wikipedia) Cardiolipin biosynthesis occurs mainly in the mitochondria, but there also exists an alternative synthesis route for CDP-diacylglycerol that takes place in the endoplasmic reticulum. This second route may supplement this pathway. All membrane-localized enzymes are coloured dark green in the image. First, dihydroxyacetone phosphate (or glycerone phosphate) from glycolysis is used by the cytosolic enzyme glycerol-3-phosphate dehydrogenase [NAD(+)] to synthesize sn-glycerol 3-phosphate. Second, the mitochondrial outer membrane enzyme glycerol-3-phosphate acyltransferase esterifies an acyl-group to the sn-1 position of sn-glycerol 3-phosphate to form 1-acyl-sn-glycerol 3-phosphate (lysophosphatidic acid or LPA). Third, the enzyme 1-acyl-sn-glycerol-3-phosphate acyltransferase converts LPA into phosphatidic acid (PA or 1,2-diacyl-sn-glycerol 3-phosphate) by esterifying an acyl-group to the sn-2 position of the glycerol backbone. PA is then transferred to the inner mitochondrial membrane to continue cardiolipin synthesis. Fourth, magnesium-dependent phosphatidate cytidylyltransferase catalyzes the conversion of PA into CDP-diacylglycerol. Fifth, CDP-diacylglycerol--glycerol-3-phosphate 3-phosphatidyltransferase synthesizes phosphatidylglycerophosphate (PGP). Sixth, phosphatidylglycerophosphatase and protein-tyrosine phosphatase dephosphorylates PGP to form phosphatidylglycerol (PG). Last, cardiolipin synthase catalyzes the synthesis of cardiolipin by transferring a phosphatidyl group from a second CDP-diacylglycerol to PG. It requires a divalent metal cation cofactor.

Proteins
Glycerol-3-phosphate dehydrogenase [NAD(+)], cytoplasmic (GPD1, Q5EA88); Phosphatidate cytidylyltransferase 2 (CDS2, A0JNC1); Dihydroxyacetone phosphate acyltransferase (GNPAT, A4IF87); CDP-diacylglycerol--glycerol-3-phosphate 3-phosphatidyltransferase, mitochondrial (PGS1, Q2KJ28); CRLS1 protein (CRLS1, A5PJS7); Protein tyrosine phosphatase, mitochondrial 1 (PTPMT1, Q2NKZ7); 1-acyl-sn-glycerol-3-phosphate acyltransferase delta (AGPAT4, Q5E9R2)

Metabolites
CDP-DG(16:1(9Z)/16:1(9Z)); CDP-DG(20:4(5Z,8Z,11Z,14Z)/22:5(7Z,10Z,13Z,16Z,19Z)); CL(16:1(9Z)/16:1(9Z)/20:4(5Z,8Z,11Z,14Z)/22:5(7Z,10Z,13Z,16Z,19Z)); Coenzyme A; Cytidine monophosphate; Cytidine triphosphate; Dihydroxyacetone phosphate; Glycerol 3-phosphate; Hydrogen Ion; LPA(16:1(9Z)/0:0); NAD; NADH; PA(16:1(9Z)/16:1(9Z)); PG(16:1(9Z)/16:1(9Z)); PGP(16:1(9Z)/16:1(9Z)); Palmitoleyl-CoA; Phosphate; Pyrophosphate; Water

Reactions and transport
1. NADH + Dihydroxyacetone phosphate + Hydrogen Ion => NAD + Glycerol 3-phosphate; catalyst: Glycerol-3-phosphate dehydrogenase [NAD(+)], cytoplasmic (GPD1)
2. Palmitoleyl-CoA + Glycerol 3-phosphate => Coenzyme A + LPA(16:1(9Z)/0:0); catalyst: Dihydroxyacetone phosphate acyltransferase (GNPAT)
3. LPA(16:1(9Z)/0:0) + Palmitoleyl-CoA => Coenzyme A + PA(16:1(9Z)/16:1(9Z)); catalyst: 1-acyl-sn-glycerol-3-phosphate acyltransferase delta (AGPAT4)
4. Transport: PA(16:1(9Z)/16:1(9Z)) [Mitochondrial Outer Membrane] => PA(16:1(9Z)/16:1(9Z)) [Mitochondrial Inner Membrane]
5. Cytidine triphosphate + PA(16:1(9Z)/16:1(9Z)) => CDP-DG(16:1(9Z)/16:1(9Z)) + Pyrophosphate; catalyst: Phosphatidate cytidylyltransferase 2 (CDS2); EC 2.7.7.41
6. CDP-DG(16:1(9Z)/16:1(9Z)) + Glycerol 3-phosphate => Cytidine monophosphate + PGP(16:1(9Z)/16:1(9Z)); catalyst: CDP-diacylglycerol--glycerol-3-phosphate 3-phosphatidyltransferase, mitochondrial (PGS1); EC 2.7.8.5
7. PGP(16:1(9Z)/16:1(9Z)) + Water => PG(16:1(9Z)/16:1(9Z)) + Phosphate; catalyst: Protein tyrosine phosphatase, mitochondrial 1 (PTPMT1)
8. CDP-DG(20:4(5Z,8Z,11Z,14Z)/22:5(7Z,10Z,13Z,16Z,19Z)) + PG(16:1(9Z)/16:1(9Z)) => Cytidine monophosphate + CL(16:1(9Z)/16:1(9Z)/20:4(5Z,8Z,11Z,14Z)/22:5(7Z,10Z,13Z,16Z,19Z)); catalyst: CRLS1 protein (CRLS1)

Linked pathways
Glycolysis via Dihydroxyacetone phosphate